Lipopolysaccharide biosynthesis in an organism or community that the file does not name
Subsystem of iNX1344_original (zoey-rw/soil_microbe_GEMs), a genome-scale metabolic model of an organism or community that the file does not name. It holds 17 reactions and 17 genes.

1. Rnxatu0691
   M00034 + M02931 → M00001 + M02437  (cytosol)
   Genes: Atu2085

2. Rnxatu0690
   M00001 + M00073 + M00951 → M00009 + M02346  (cytosol)
   Genes: Atu1424 Closed in the default model.

3. 3 Deoxy D manno octulosonate 8 phosphate 8 phosphohydrolase (Rnxatu0696)
   M00001 + M02346 → M00009 + M01009  (cytosol)
   Genes: Unknown5 Closed in the default model.

4. KDOCT2 (Rnxatu0697)
   M00062 + M01009 → M00013 + M02246  (cytosol)
   Genes: Atu0100 Closed in the default model.

5. MOAT (Rnxatu0698)
   M02246 + M02472 → M00079 + M00056 + M02933  (cytosol)
   Genes: Atu0695 Closed in the default model.

6. Rnxatu0702
   M00079 + M00008 + M02472 → M00002 + M02474  (cytosol)
   Genes: Atu0697

7. Rnxatu0694
   M00015 + M02474 → M02411 + M02455  (cytosol)
   Genes: Atu2221 or Atu1386

8. UDP-sugar hydrolase (Rnxatu0700)
   M00001 + M02411 → 2 M00079 + M00104 + M02455  (cytosol)
   Genes: Atu1385 Closed in the default model.

9. Rnxatu0705
   M00104 + M01090 → M00044 + M00340  (cytosol)
   Genes: Atu4811

10. MOAT2 (Rnxatu0699)
   M02246 + M02933 → M00079 + M00056 + M02934  (cytosol)
   Genes: Atu0695 Closed in the default model.

11. Rnxatu0703
   M02516 + M02934 → M00226 + M03027  (cytosol)
   Genes: Atu1594 Closed in the default model.

12. Rnxatu0704
   M00226 + M02437 → M00079 + M00044 + M02420  (cytosol)
   Genes: Atu1384

13. Rnxatu0695
   M02420 + M02931 → M00079 + M00226 + M02411  (cytosol)
   Genes: Atu1382 Closed in the default model.

14. Rnxatu0706
   M07904 + M00226 → M07903 + M03994  (cytosol)
   Genes: Atu0355

15. Rnxatu0701
   M02786 + M03027 → M02935 + M00226  (cytosol) Closed in the default model.

16. Rnxatu0692
   M00196 → M00951  (cytosol)
   Genes: Atu3142 or Atu3774

17. Rnxatu0693
   M00167 + M00076 → M00079 + M00320 + M00009  (cytosol)
   Genes: Atu0429 Closed in the default model.

Genes: Atu1424, Atu2085, Atu3142, Atu3774, Atu0429, Atu2221, Atu1386, Atu1382, Unknown5, Atu0100, Atu0695, Atu1385, Atu0697, Atu1594, Atu1384, Atu4811, Atu0355